AGORA2 Salmonella enterica subsp enterica serovar Enteritidis str P125109: Pentose phosphate pathway
Organism: Salmonella enterica subsp enterica serovar Enteritidis str P125109
28 reactions and 30 genes.

reaction | equation | compartment | EC | gene rule | PMID
5DGLCNR: 5-dehydro-D-gluconate reductase | 5-Dehydro-D-gluconate + H+ + NADPH ⇌ D-gluconate + NADP+ | cytosol | 1.1.1.69 | SEN_RS07440 or SEN_RS22020 | -
GNK: gluconokinase | ATP + D-gluconate → 6-Phospho-D-gluconate + ADP + H+ | cytosol | 2.7.1.12 | SEN_RS17505 or SEN_RS22030 | -
EDD: 6-phosphogluconate dehydratase | 6-Phospho-D-gluconate → 2-Dehydro-3-deoxy-D-gluconate 6-phosphate + H2O | cytosol | 4.2.1.12 | 550537.3.1186_2.peg | -
EDA: 2-dehydro-3-deoxy-phosphogluconate aldolase | 2-Dehydro-3-deoxy-D-gluconate 6-phosphate → Glyceraldehyde 3-phosphate + Pyruvate | cytosol | 4.1.2.14 | - | -
TALA: Transaldolase | Glyceraldehyde 3-phosphate + Sedoheptulose 7-phosphate ⇌ D-Erythrose 4-phosphate + D-Fructose 6-phosphate | cytosol | 2.2.1.2 | 550537.3.2605_41.peg or 550537.3.6_41.peg | -
FBA3: Sedoheptulose 1,7-bisphosphate D-glyceraldehyde-3-phosphate-lyase | Sedoheptulose 1,7-bisphosphate ⇌ Dihydroxyacetone phosphate + D-Erythrose 4-phosphate | cytosol | 4.1.2.13 | SEN_RS15150 or SEN_RS11120 | -
TKT2: Transketolase | D-Erythrose 4-phosphate + D-xylulose 5-phosphate(2-) ⇌ D-Fructose 6-phosphate + Glyceraldehyde 3-phosphate | cytosol | 2.2.1.1 | 550537.3.2469_43.peg or 550537.3.2470_44.peg or 550537.3.2606_42.peg or 550537.3.3110_42.peg | -
TKT1: Transketolase | alpha-D-Ribose 5-phosphate + D-xylulose 5-phosphate(2-) ⇌ Glyceraldehyde 3-phosphate + Sedoheptulose 7-phosphate | cytosol | 2.2.1.1 | 550537.3.2469_43.peg or 550537.3.2470_44.peg or 550537.3.2606_42.peg or 550537.3.3110_42.peg | -
PFK_3: ATPSedoheptulose 7-phosphate 1-phosphotransferase | ATP + Sedoheptulose 7-phosphate → ADP + H+ + Sedoheptulose 1,7-bisphosphate | cytosol | 2.7.1.11 | SEN_RS20065 | -
GND: Phosphogluconate Dehydrogenase | 6-Phospho-D-gluconate + NADP+ → CO2 + NADPH + D-ribulose 5-phosphate(2-) | cytosol | 1.1.1.351, 1.1.1.44 | 550537.3.2203_18.peg | -
RPE: Ribulose 5-Phosphate 3-Epimerase | D-ribulose 5-phosphate(2-) ⇌ D-xylulose 5-phosphate(2-) | cytosol | 5.1.3.1 | SEN_RS20150 or SEN_RS17220 | -
RPI: Ribose-5-Phosphate Isomerase | alpha-D-Ribose 5-phosphate ⇌ D-ribulose 5-phosphate(2-) | cytosol | 5.3.1.6 | SEN_RS15125 | -
DRBK: Deoxyribokinase | ATP + 2-deoxy-D-ribose → 2-deoxy-D-ribose 5-phosphate(2-) + ADP + H+ | cytosol | 2.7.1.15 | SEN_RS18740 or SEN_RS19195 | -
DRPA: Deoxyribose-Phosphate Aldolase | 2-deoxy-D-ribose 5-phosphate(2-) → Acetaldehyde + Glyceraldehyde 3-phosphate | cytosol | 4.1.2.4 | - | -
r0570: 2-Deoxy-D-Ribose 1-Phosphate 1, 5-Phosphomutase Ec:5.4.2.7 | 2-Deoxy-D-ribose 1-phosphate ⇌ 2-deoxy-D-ribose 5-phosphate(2-) | cytosol | 5.4.2.7 | SEN_RS22520 | -
G6PDH2: glucose 6-phosphate dehydrogenase | D-Glucose 6-phosphate + NADP+ → 6-phospho-D-glucono-1,5-lactone + H+ + NADPH | cytosol | - | SEN_RS05800 | -
PGL: 6-Phosphogluconolactonase | 6-phospho-D-glucono-1,5-lactone + H2O → 6-Phospho-D-gluconate + H+ | cytosol | 3.1.1.31 | 550537.3.769_32.peg | -
GLCDepp: Glucose dehydrogenase (ubiquinone-8 as acceptor), periplasmatic | D-glucose [periplasm] + H2O [periplasm] + Ubiquinone-8 [cytosol] → D-gluconate [periplasm] + H+ [periplasm] + Ubiquinol-8 [cytosol] | several | - | - | -
GNOXmq: beta-D-Glucose:quinone 1-oxoreductase (menaquinone) | beta D-glucose + Menaquinone 8 ⇌ Gluconolactone + Menaquinol 8 | cytosol | - | 550537.3.180_17.peg or 550537.3.853_17.peg | -
GNOXuqi: beta-D-Glucose:quinone 1-oxoreductase (ubiquinone), irreversible | beta D-glucose + Ubiquinone-8 → Gluconolactone + Ubiquinol-8 | cytosol | - | 550537.3.180_17.peg or 550537.3.853_17.peg | -
IDOND: L-idonate 5-dehydrogenase | 5-Dehydro-D-gluconate + H+ + NADH ⇌ L-Idonate + NAD+ | cytosol | 1.1.1.264 | SEN_RS07430 or SEN_RS22025 | -
IDOND2: L-indonate 5-dehydrogenase (NADP) | 5-Dehydro-D-gluconate + H+ + NADPH → L-Idonate + NADP+ | cytosol | 1.1.1.264 | SEN_RS07430 or SEN_RS22025 | -
PPM: Phosphopentomutase | alpha-D-Ribose 1-phosphate ⇌ alpha-D-Ribose 5-phosphate | cytosol | 5.4.2.-, 5.4.2.2, 5.4.2.7 | SEN_RS22520 | -
PRPPS: Phosphoribosylpyrophosphate Synthetase | ATP + alpha-D-Ribose 5-phosphate ⇌ AMP + H+ + 5-Phospho-alpha-D-ribose 1-diphosphate | cytosol | 2.7.6.1 | SEN_RS06510 | -
RBK: Ribokinase | ATP + D-ribose → ADP + H+ + alpha-D-Ribose 5-phosphate | cytosol | 2.7.1.15 | SEN_RS18740 or SEN_RS19195 | -
RBK_D: D-Ribulokinase | ATP + D-ribulose → ADP + H+ + D-ribulose 5-phosphate(2-) | cytosol | 2.7.1.47 | SEN_RS00525 | -
RBK_L1: L-ribulokinase (L-ribulose) | ATP + L-Ribulose → ADP + H+ + L-Ribulose 5-phosphate | cytosol | 2.7.1.16 | SEN_RS00525 | -
XYLK: Xylulokinase | ATP + D-xylulose → ADP + H+ + D-xylulose 5-phosphate(2-) | cytosol | 2.7.1.17 | SEN_RS18115 | -